One subsystem of Gut microbiome atlas model msp_1820, a genome-scale metabolic model of Clostridium sp. CL-2 (metagenomic species pangenome msp_1820): 21 reactions.
The model file names no subsystems; reactions are grouped by the subsystem or pathway that their identifiers have in BiGG, VMH, KEGG or MetaCyc, so a group may be only a fragment of its pathway.

1. serine O-acetyltransferase, EC 2.3.1.30
   Acetyl-CoA + L-Serine => CoA + O-Acetyl-L-serine  (cytosol)

2. O3-Acetyl-L-serine acetate-lyase (adding hydrogen sulfide), EC 2.5.1.47, 2.5.1.65, 4.2.99.8
   H2S + O-Acetyl-L-serine => Acetate + H+ + L-Cysteine  (cytosol)

3. O-Acetyl-L-homoserine succinate-lyase (adding cysteine), EC 2.5.1.49, 4.2.99.9
   L-Cysteine + O-Acetyl-L-homoserine <=> Acetate + Cystathionine  (cytosol)

4. L-Cysteine L-homocysteine-lyase (deaminating), EC 4.1.99.1, 4.4.1.1, 4.4.1.8
   H2O + L-Cysteine => NH3 + Pyruvate + H2S  (cytosol)

5. L-Cystine Lysteine-lyase (deaminating), EC 4.4.1.1, 4.4.1.8
   H2O + L-Cystine <=> NH3 + Pyruvate + Thiocysteine  (cytosol)

6. L-Cysteine:oxygen oxidoreductase, EC 1.13.11.20
   O2 + L-Cysteine => H+ + 3-Sulfinoalanine  (cytosol)

7. 3-Sulfino-L-alanine 4-carboxy-lyase, EC 4.1.1.12
   H+ + 3-Sulfinoalanine <=> L-Alanine + Sulfur dioxide  (cytosol)

8. L-Cysteine:2-oxoglutarate aminotransferase, EC 2.6.1.3, 2.6.1.1
   2-Oxoglutarate + L-Cysteine <=> L-Glutamate + Mercaptopyruvate  (cytosol)

9. L-Cysteate:2-oxoglutarate aminotransferase, EC 2.6.1.1
   2-Oxoglutarate + L-Cysteate <=> L-Glutamate + 3-Sulfopyruvate  (cytosol)

10. 3-Sulfino-L-alanine:2-oxoglutarate aminotransferase, EC 2.6.1.1
   L-Glutamate + 3-Sulfinopyruvate => 2-Oxoglutarate + 3-Sulfinoalanine  (cytosol)

11. 3-Mercaptolactate:NAD+ oxidoreductase, EC 1.1.1.27
   NADH + H+ + Mercaptopyruvate => NAD + 3-Mercaptolactate  (cytosol)

12. L-Serine hydro-lyase (deaminating), EC 4.3.1.17
   L-Serine <=> H2O + Dehydroalanine  (cytosol)

13. 5-Methyltetrahydrofolate:L-homocysteine S-methyltransferase, EC 2.1.1.13, 2.1.1.14
   5-Methyltetrahydrofolate + Homocysteine => L-Methionine + Tetrahydrofolate  (cytosol)

14. ATP:L-methione S-adenosyltransferase, EC 2.5.1.6
   H2O + ATP + L-Methionine <=> Phosphate + PPi + S-Adenosyl-L-methionine  (cytosol)

15. S-Adenosyl-L-methionine carboxy-lyase, EC 4.1.1.50
   S-Adenosyl-L-methionine + H+ => CO2 + S-Adenosylmethioninamine  (cytosol)

16. S-Adenosylmethioninamine:putrescine 3-aminopropyltransferase, EC 2.5.1.16
   Putrescine + S-Adenosylmethioninamine => H+ + 5-Methylthioadenosine + Spermidine  (cytosol)

17. Methylthioadenosine methylthioribohydrolase, EC 3.2.2.16, 3.2.2.9
   H2O + 5-Methylthioadenosine <=> Adenine + 5-Methylthio-D-ribose  (cytosol)

18. S-Adenosyl-L-homocysteine homocysteinylribohydrolase, EC 3.2.2.9
   H2O + S-Adenosyl-homocysteine <=> Adenine + S-Ribosylhomocysteine  (cytosol)

19. S-Adenosylmethioninamine:putrescine 3-aminopropyltransferase, EC 2.5.1.16, 2.5.1.22
   Spermidine + S-Adenosylmethioninamine => H+ + 5-Methylthioadenosine + Spermine  (cytosol)

20. S-Adenosyl-L-methionine:DNA (cytosine-5-)-methyltransferase, EC 2.1.1.37
   S-Adenosyl-L-methionine + DNA cytosine => S-Adenosyl-homocysteine + H+ + DNA 5-methylcytosine  (cytosol)

21. L-cysteate bisulfite-lyase (deaminating), EC 4.4.1.25
   H2O + L-Cysteate => NH3 + Pyruvate + Sulfite  (cytosol)

Subsystem: Cysteine and methionine metabolism